A KEGG organism pathway
Organism: Bacillus thuringiensis MC28 (Prokaryotes > Bacteria > Bacilli > Bacillus)
The steps and any description are KEGG's general ones. This genome's genes are matched to them by orthology.

## Reaction sequence 1
1) D-Glucose 1-phosphate => dTDP-glucose. dTTP + D-Glucose 1-phosphate <=> Diphosphate + dTDP-glucose (R02328, EC 2.7.7.24). Catalysed by glucose-1-phosphate thymidylyltransferase: MC28_F191.
2) dTDP-glucose => dTDP-4-oxo-6-deoxy-D-glucose. dTDP-glucose <=> dTDP-4-oxo-6-deoxy-D-glucose + H2O (R06513, EC 4.2.1.46). Catalysed by dTDP-glucose 4,6-dehydratase: MC28_0440, MC28_F193.
3) dTDP-4-oxo-6-deoxy-D-glucose <=> dTDP-4-dehydro-beta-L-rhamnose (R06514, EC 5.1.3.13). Catalysed by dTDP-4-dehydrorhamnose 3,5-epimerase: MC28_0439, MC28_F192.
4) dTDP-4-dehydro-beta-L-rhamnose => dTDP-L-rhamnose. dTDP-L-rhamnose + NADP+ <=> dTDP-4-dehydro-beta-L-rhamnose + NADPH + H+ (R02777, EC 1.1.1.133). Catalysed by dTDP-4-dehydrorhamnose reductase: MC28_0441, MC28_F194.

## Further reactions
D-Glucose 1-phosphate <=> D-Glucose 6-phosphate (R08639, EC 5.4.2.2). Catalysed by phosphoglucomutase: MC28_4188.
1D-myo-Inositol 3-phosphate => myo-Inositol. 1D-myo-Inositol 3-phosphate + H2O <=> myo-Inositol + Orthophosphate (R01187, EC 3.1.3.25). Catalysed by myo-inositol-1(or 4)-monophosphatase: MC28_3244.
myo-Inositol => 2,4,6/3,5-Pentahydroxycyclohexanone. myo-Inositol + NAD+ <=> 2,4,6/3,5-Pentahydroxycyclohexanone + NADH + H+ (R01183, EC 1.1.1.18). Catalysed by myo-inositol 2-dehydrogenase / D-chiro-inositol 1-dehydrogenase: MC28_G008.
D-Glucose => D-Glucose 6-phosphate. ATP + D-Glucose <=> ADP + D-Glucose 6-phosphate (R00299, EC 2.7.1.2). Catalysed by glucokinase: MC28_3556.

The pathway described above: Streptomycin biosynthesis - Bacillus thuringiensis MC28
KEGG pathway btm00521
Class: Metabolism > Biosynthesis of other secondary metabolites

## Modules complete in this genome
dTDP-L-Rha biosynthesis, Glc-1P => dTDP-L-Rha (M00793)
